Biosynthesis of vancomycin group antibiotics in Bacillus cereus (strain G9842)
Subsystem of Path2Models BMID000000140580, a genome-scale metabolic model of Bacillus cereus (strain G9842). It holds 1 reaction and 3 genes.
The model assigns no subsystems; reactions are grouped by the KEGG pathway of their KEGG reaction, so a group may be only a fragment of its pathway. Arrows are two-way because the pipeline did not curate directions.

- H2O + dTDP-4-dehydro-6-deoxy-alpha-D-glucose ⇌ dTDP-alpha-D-glucose in the intracellular. dTDPglucose 4,6-hydro-lyase (EC 4.2.1.46), encoded by BCG9842_B4072 or MetaCyc_GI5L_2512_MONOMER or MetaCyc_GI5L_1215_MONOMER.